Citrate cycle (TCA cycle) in Saccharomyces cerevisiae S288C
Subsystem of The Consensus Genome-Scale Metabolic Model of Yeast (hongzhonglu/digital_cell_course), a genome-scale metabolic model of Saccharomyces cerevisiae S288C. It holds 13 reactions and 22 genes.

1. citrate synthase, peroxisomal (r_0301), EC 2.3.3.16
   acetyl-CoA + H2O + oxaloacetate → citrate + coenzyme A + H+  (peroxisome)
   Genes: CIT2
   Evidence: PMID 10587442

2. fumarase, cytoplasmic (r_0452), EC 4.2.1.2
   fumarate + H2O ⇌ (S)-malate  (cytoplasm)
   Genes: FUM1
   Evidence: PMID 11585823, 20231875

3. malate dehydrogenase, cytoplasmic (r_0714), EC 1.1.1.37
   (S)-malate + NAD ⇌ H+ + NADH + oxaloacetate  (cytoplasm)
   Genes: MDH2
   Evidence: PMID 11914276

4. isocitrate dehydrogenase (NAD+) (r_0658), EC 1.1.1.41
   isocitrate + NAD → 2-oxoglutarate + carbon dioxide + NADH  (mitochondrion)
   Genes: IDH1 and IDH2
   Evidence: PMID 1644826

5. oxoglutarate dehydrogenase (lipoamide) (r_0832), EC 1.2.4.2, 1.8.1.4, 2.3.1.61
   2-oxoglutarate + H+ + lipoamide → carbon dioxide + S(8)-succinyldihydrolipoamide  (mitochondrion)
   Genes: (KGD2 and LPD1 and KGD1 and KGD4) or (KGD2 and LPD1 and KGD1)
   Evidence: PMID 10224250

6. oxoglutarate dehydrogenase (dihydrolipoamide S-succinyltransferase) (r_0831), EC 1.2.4.2, 1.8.1.4, 2.3.1.61
   coenzyme A + S(8)-succinyldihydrolipoamide → dihydrolipoamide + succinyl-CoA  (mitochondrion)
   Genes: (KGD2 and LPD1 and KGD1 and KGD4) or (KGD2 and LPD1 and KGD1)
   Evidence: PMID 2178788

7. succinate-CoA ligase (ADP-forming) (r_1022), EC 6.2.1.5
   ADP + phosphate + succinyl-CoA → ATP + coenzyme A + succinate  (mitochondrion)
   Genes: LSC2 and LSC1
   Evidence: PMID 9874242

8. fumarate reductase (r_0454), EC 1.3.1.6
   FADH2 + fumarate ⇌ FAD + H+ + succinate  (mitochondrion)
   Genes: FRD1
   Evidence: PMID 22672422, 8946166, 9587404
   Note: model.S(606,350) curated (PR #222)

9. succinate dehydrogenase (ubiquinone-6) (r_1021), EC 1.3.5.1
   succinate + ubiquinone-6 ⇌ fumarate + ubiquinol-6  (mitochondrion)
   Genes: (SDH4 and SDH9 and SDH3 and SDH2) or (SDH4 and SDH3 and SDH1 and SDH2) or (SHH4 and SDH9 and SDH3 and SDH2)
   Evidence: PMID 9929002

10. fumarase (r_0451), EC 4.2.1.2
   fumarate + H2O ⇌ (S)-malate  (mitochondrion)
   Genes: FUM1
   Evidence: PMID 9627400

11. malate dehydrogenase (r_0713), EC 1.1.1.37
   (S)-malate + NAD ⇌ H+ + NADH + oxaloacetate  (mitochondrion)
   Genes: MDH1
   Evidence: PMID 9175438

12. citrate synthase (r_0300), EC 2.3.3.1
   acetyl-CoA + H2O + oxaloacetate → citrate + coenzyme A + H+  (mitochondrion)
   Genes: CIT1 or CIT3
   Evidence: PMID 9140965

13. isocitrate dehydrogenase (r_2131), EC 1.1.1.42
   isocitrate + NADP(+) → 2-oxoglutarate + carbon dioxide + NADPH  (mitochondrion)
   Genes: IDP1
   Evidence: PMID 1989987, 8099357